Glutamate metabolism in Clostridioides difficile 6503
Subsystem of AGORA2 Clostridioides difficile 6503, a genome-scale metabolic model of Clostridioides difficile 6503, version 2.01. It holds 11 reactions and 14 genes.

- D-Glutamate <=> 5-Oxo-D-proline + H2O in the cytosol. D-Glutamate hydro-lyase (cyclizing), encoded by CDF6503_RS0115655.
- D-Glutamate <=> L-glutamate in the cytosol. glutamate racemase (EC 5.1.1.3), encoded by 691160.5.572.peg.
- 4-Aminobutanoate + 2-Oxoglutarate <=> L-glutamate + Succinic semialdehyde in the cytosol. 4-aminobutyrate transaminase (EC 2.6.1.19), no gene assigned.
- 2-Oxoglutarate + L-alanine <=> L-glutamate + Pyruvate in the cytosol. L-Alanine Transaminase (EC 2.6.1.2), encoded by 691160.5.1227.peg.
- ATP + L-glutamate + H+ <=> ADP + L-Glutamyl 1-phosphate in the cytosol. ATP:L-glutamate 1-phosphotransferase, encoded by KNZ77_RS15745 or CDF6503_RS0110265.
- ATP + L-glutamate + Ammonium => ADP + L-glutamine + H+ + phosphate in the cytosol. Glutamine Synthetase (EC 6.3.1.2), encoded by 691160.5.1232_20.peg.
- L-glutamine + H2O => L-glutamate + Ammonium in the cytosol. glutaminase (EC 1.4.1.13, 1.4.7.1, 3.5.1.2, 3.5.1.38, 4.3.3.6, 6.3.4.2, 6.3.5.2, 6.3.5.4, 6.3.5.5), encoded by 691160.5.2241.peg.
- L-glutamate + H+ => 4-Aminobutanoate + CO2 in the cytosol. Glutamate Decarboxylase (EC 4.1.1.15), encoded by WP_038811656.1 or CDF6503_RS0114250 or WP_038809976.1.
- 2 L-glutamate + NADP+ <=> 2-Oxoglutarate + L-glutamine + H+ + NADPH in the cytosol. L-Glutamate:NADP+ oxidoreductase (transaminating) (EC 1.4.1.13), encoded by (CDF6503_RS0106430 or CDF6503_RS0104600) and unknown gene.
- 2-Oxoglutarate + L-glutamine + H+ + NADH => 2 L-glutamate + NAD+ in the cytosol. glutamate synthase (NADH2) (EC 1.4.1.13), encoded by 691160.5.1331_1.peg or 691160.5.948_1.peg.
- 1-Pyrroline-5-carboxylate + 2 H2O + NAD+ => L-glutamate + H+ + NADH in the cytosol. 1-pyrroline-5-carboxylate dehydrogenase (EC 1.5.1.12), no gene assigned.